Pyrimidine metabolism - Streptomyces sp. VN1
KEGG pathway strv00240
Organism: Streptomyces sp. VN1 (Prokaryotes > Bacteria > Actinomycetota > Streptomyces)
Projected from a reference pathway through KEGG orthologs, so not all of it need apply to this organism.
Only part of this genome's gene assignments is listed here.
Class: Metabolism > Nucleotide metabolism

[Reactions]
  5,6-Dihydrouracil <=> 3-Ureidopropionate. 5,6-Dihydrouracil + H2O <=> 3-Ureidopropionate (R02269, EC 3.5.2.2). Catalysed by dihydropyrimidinase: hydA (EZV63_30630).
  (R)-5,6-Dihydrothymine <=> (R)-3-Ureidoisobutyrate. (R)-5,6-Dihydrothymine + H2O <=> (R)-3-Ureidoisobutyrate (R03055, EC 3.5.2.2). Catalysed by dihydropyrimidinase: hydA.
  L-Glutamine => Carbamoyl phosphate. 2 ATP + L-Glutamine + HCO3- + H2O <=> 2 ADP + Orthophosphate + L-Glutamate + Carbamoyl phosphate (R00575, EC 6.3.5.5). Catalysed by carbamoyl-phosphate synthase large subunit: carB (EZV63_05620); carbamoyl-phosphate synthase small subunit: carA (EZV63_05625).
  Orotidine 5'-phosphate => UMP. Orotidine 5'-phosphate <=> UMP + CO2 (R00965, EC 4.1.1.23). Catalysed by orotidine-5'-phosphate decarboxylase: pyrF (EZV63_05610).
  Uracil => UMP. UMP + Diphosphate <=> Uracil + 5-Phospho-alpha-D-ribose 1-diphosphate (R00966, EC 2.4.2.9). Catalysed by uracil phosphoribosyltransferase: EZV63_16905; pyrimidine operon attenuation protein / uracil phosphoribosyltransferase: pyrR (EZV63_05645).
  Deoxycytidine => Deoxyuridine. Deoxycytidine + H2O <=> Deoxyuridine + Ammonia (R02485, EC 3.5.4.5). Catalysed by cytidine deaminase: EZV63_22755.
  Cytidine => Uridine. Cytidine + H2O <=> Uridine + Ammonia (R01878, EC 3.5.4.5). Catalysed by cytidine deaminase: EZV63_22755.
